Alanine, aspartate and glutamate metabolism in Rhodospirillum photometricum DSM 122
Subsystem of Path2Models BMID000000140490, a genome-scale metabolic model of Rhodospirillum photometricum DSM 122. It holds 22 reactions and 22 genes.
The model assigns no subsystems; reactions are grouped by the KEGG pathway of their KEGG reaction, so a group may be only a fragment of its pathway. Arrows are two-way because the pipeline did not curate directions.

1. 5-phosphoribosylamine:diphosphate phospho-alpha-D-ribosyltransferase (glutamate-amidating) (MNXR55597_i), EC 2.4.2.14
   H2O + L-glutamine zwitterion + 5-phosphoribosyl diphosphate <-> diphosphate(3-) + 5-phosphonato-D-ribosylaminium(1-) + L-glutamate  (intracellular)
   Genes: RSPPHO_01417

2. hydrogen-carbonate:L-glutamine amido-ligase (ADP-forming, carbamate-phosphorylating) (MNXR33037_i), EC 6.3.5.5
   H2O + 2 ATP + L-glutamine zwitterion + bicarbonate <-> 2 H(+) + carbamoyl phosphate(2-) + 2 ADP + L-glutamate + phosphate  (intracellular)
   Genes: RSPPHO_03168 or RSPPHO_03169

3. carbamoyl-phosphate:L-aspartate carbamoyltransferase (MNXR856_i), EC 2.1.3.2
   H(+) + N-carbamoyl-L-aspartate(2-) + phosphate <-> carbamoyl phosphate(2-) + L-aspartate(1-)  (intracellular)
   Genes: RSPPHO_02455

4. IMP:L-aspartate ligase (GDP-forming) (MNXR54990_i), EC 6.3.4.4
   H(+) + IMP(2-) + L-aspartate(1-) + GTP <-> 2 H(+) + GDP(2-) + N(6)-(1,2-dicarboxylatoethyl)-AMP(4-) + phosphate  (intracellular)
   Genes: RSPPHO_01872

5. N6-(1,2-dicarboxyethyl)AMP AMP-lyase (fumarate-forming) (MNXR514_i), EC 4.3.2.2
   AMP + fumarate(2-) <-> N(6)-(1,2-dicarboxylatoethyl)-AMP(4-)  (intracellular)
   Genes: RSPPHO_03203

6. L-aspartate:L-glutamine amido-ligase (AMP-forming) (MNXR33036_i), EC 6.3.5.4
   H2O + ATP + L-glutamine zwitterion + L-aspartate(1-) <-> H(+) + diphosphate(3-) + AMP + L-asparagine zwitterion + L-glutamate  (intracellular)
   Genes: RSPPHO_02235 or RSPPHO_00467 or RSPPHO_00468

7. L-aspartate:ammonia ligase (AMP-forming) (MNXR844_i), EC 6.3.1.1, 6.3.5.4
   H(+) + diphosphate(3-) + AMP + L-asparagine zwitterion <-> NH4(+) + ATP + L-aspartate(1-)  (intracellular)
   Genes: RSPPHO_02235

8. L-Aspartate:2-oxoglutarate aminotransferase (MNXR32641_i), EC 2.6.1.1
   oxaloacetate + L-glutamate <-> 2-oxoglutarate + L-aspartate(1-)  (intracellular)
   Genes: RSPPHO_01344 or RSPPHO_01991

9. L-Glutamate:NADP+ oxidoreductase (transaminating) (MNXR31609_i), EC 1.4.1.13
   H(+) + 2-oxoglutarate + L-glutamine zwitterion + NADPH <-> NADP(+) + 2 L-glutamate  (intracellular)
   Genes: RSPPHO_00467 or RSPPHO_00468 or RSPPHO_01344 or RSPPHO_01427 or RSPPHO_01991 or RSPPHO_02235

10. L-glutamate:NAD+ oxidoreductase (transaminating) (MNXR31608_i), EC 1.4.1.14
   H(+) + NADH(2-) + 2-oxoglutarate + L-glutamine zwitterion <-> NAD(+) + 2 L-glutamate  (intracellular)
   Genes: RSPPHO_00467 or RSPPHO_00468 or RSPPHO_01344 or RSPPHO_01427 or RSPPHO_01991 or RSPPHO_02235

11. L-glutamate:NAD+ oxidoreductase (deaminating) (MNXR32818_i), EC 1.4.1.2, 1.4.1.3, 1.4.1.4
   H2O + NAD(+) + L-glutamate <-> H(+) + NADH(2-) + NH4(+) + 2-oxoglutarate  (intracellular)
   Genes: RSPPHO_01427 or RSPPHO_00467 or RSPPHO_00468 or RSPPHO_01344 or RSPPHO_01991

12. 4-aminobutanoate:2-oxoglutarate aminotransferase (MNXR30569_i), EC 2.6.1.19
   4-oxobutanoate + L-glutamate <-> 4-aminobutanoate + 2-oxoglutarate  (intracellular)
   Genes: RSPPHO_01272

13. 4-aminobutyrate transaminase (pyruvate dependent) (MNXR22781_i), EC 2.6.1.-, 2.6.1.96
   4-oxobutanoate + L-alanine zwitterion <-> 4-aminobutanoate + pyruvate  (intracellular)
   Genes: RSPPHO_01272

14. L-Alanine:2-oxoglutarate aminotransferase (MNXR32635_i), EC 2.6.1.2
   pyruvate + L-glutamate <-> 2-oxoglutarate + L-alanine zwitterion  (intracellular)
   Genes: RSPPHO_01344 or RSPPHO_01991

15. L-Glutamate:NADP+ oxidoreductase (deaminating) (MNXR33333_i), EC 1.4.1.13, 1.4.1.2, 1.4.1.3, 1.4.1.4
   H2O + NADP(+) + L-glutamate <-> H(+) + NH4(+) + 2-oxoglutarate + NADPH  (intracellular)
   Genes: RSPPHO_00467 or RSPPHO_00468 or RSPPHO_01344 or RSPPHO_01427 or RSPPHO_01991

16. L-Aspartate ammonia-lyase (MNXR869_i), EC 3.5.1.38, 4.3.1.1
   NH4(+) + fumarate(2-) <-> L-aspartate(1-)  (intracellular)
   Genes: RSPPHO_00584

17. L-Citrulline:L-aspartate ligase (AMP-forming) (MNXR783_i), EC 6.3.4.5
   H(+) + diphosphate(3-) + AMP + (N(omega)-L-arginino)succinate(1-) <-> L-citrulline zwitterion + ATP + L-aspartate(1-)  (intracellular)
   Genes: RSPPHO_02926

18. L-Asparagine amidohydrolase (MNXR842_i), EC 3.5.1.1, 3.5.1.38, 3.5.5.4
   NH4(+) + L-aspartate(1-) <-> L-asparagine zwitterion + H2O  (intracellular)
   Genes: RSPPHO_02235

19. L-Glutamate:ammonia ligase (ADP-forming) (MNXR32767_i), EC 6.3.1.2
   H(+) + L-glutamine zwitterion + ADP + phosphate <-> NH4(+) + ATP + L-glutamate  (intracellular)
   Genes: RSPPHO_01856 or RSPPHO_02176 or RSPPHO_03017 or RSPPHO_03033

20. L-glutamine:D-fructose-6-phosphate isomerase (deaminating) (MNXR37162_i), EC 2.6.1.16
   L-glutamine zwitterion + beta-D-fructofuranose 6-phosphate(2-) <-> 2-ammonio-2-deoxy-D-glucopyranose 6-phosphate(1-) + L-glutamate  (intracellular)
   Genes: RSPPHO_01750 or RSPPHO_02724

21. L-Glutamine amidohydrolase (MNXR32746_i), EC 1.4.1.13, 1.4.7.1, 3.5.1.2, 3.5.1.38, 4.3.3.6, 6.3.5.4, 6.3.5.5
   H2O + L-glutamine zwitterion <-> NH4(+) + L-glutamate  (intracellular)
   Genes: RSPPHO_01856 or RSPPHO_02176 or RSPPHO_03017 or RSPPHO_03033

22. 2-(Nomega-L-arginino)succinate arginine-lyase (fumarate-forming) (MNXR782_i), EC 4.3.2.1
   L-argininium(1+) + fumarate(2-) <-> (N(omega)-L-arginino)succinate(1-)  (intracellular)
   Genes: RSPPHO_02141